One subsystem of 1196174.3 (emmamglass/PATHGENN), a genome-scale metabolic model of Listeria monocytogenes serotype 4b str. 02-6679: 11 reactions and 23 genes.
The model file names no subsystems; reactions are grouped by the subsystem or pathway that their identifiers have in BiGG, VMH, KEGG or MetaCyc, so a group may be only a fragment of its pathway.
Gene identifiers with a prefix, such as lmv:Y193_11535, appear to be sequence matches in KEGG and can belong to other species.

- 2-Phenylacetamide + H2O + H+ <=> NH3 + PACT in the cytosol. 2-phenylacetamide amidohydrolase (EC 3.5.1.4), encoded by lmv:Y193_11535 or lagg:B0E33_10030 or lmc:Lm4b_02570 or fbt:D770_25305.
- PACT + ATP + CoA => Phenylacetyl-CoA + PPi + AMP + 2 H+ in the cytosol. Phenylacetate-Coa Ligase (EC 6.2.1.30), encoded by dba:Dbac_1405 or dalk:DSCA_28400 or dwd:DSCW_47150 or dov:DSCO28_35770.
- 2 Chinone + H2O + Phenylacetyl-CoA <=> Phenylglyoxylyl-CoA + 2 Quinol in the cytosol. phenylacetyl-CoA:quinone oxidoreductase (EC 1.17.5.1), encoded by aza:AZKH_2905.
- H2O + Phenylglyoxylyl-CoA => Benzoylformate + CoA + H+ in the cytosol. phenylglyoxylyl-CoA hydrolase (EC 3.1.2.25), encoded by aza:AZKH_2905.
- Hippurate + H2O <=> Glycine + Benzoate in the cytosol. N-Benzoylglycine amidohydrolase (EC 3.5.1.32), encoded by pao:Pat9b_5808 or alf:CFBP5473_01415.
- (E)-Cinnamate + NADH + H+ <=> Phenylpropanoate + NAD in the cytosol. Phenylpropanoate:NAD+ delta2-oxidoreductase (EC 1.3.1.31), encoded by tep:TepRe1_1798 or amo:Anamo_0184.
- Caffeoyl-CoA + S-Adenosyl-L-methionine <=> Feruloyl-CoA + S-Adenosyl-homocysteine + H+ in the cytosol. Caffeoyl-CoA O-methyltransferase (EC 2.1.1.104), encoded by bce:BC4378.
- NAD + CoA + Acetaldehyde <=> NADH + Acetyl-CoA + H+ in the cytosol. Acetaldehyde Dehydrogenase (Acetylating) (EC 1.2.1.10), encoded by lmn:LM5578_1252 or lmf:LMOf2365_1656.
- (3S)-3-Hydroxyadipyl-CoA <=> 5-Carboxy-2-pentenoyl-CoA + H2O in the cytosol. 2,3-Dehydroadipyl-Coa Hydratase (EC 4.2.1.17), encoded by dex:HWD60_13890.
- D-Phenylalanine + 2-Oxoglutarate <=> Phenylpyruvate + D-Glutamate in the cytosol. D-Phenylalanine:2-oxoglutarate aminotransferase (EC 2.6.1.21), encoded by lmf:LMOf2365_1641.
- L-Glutamate + Phenylpyruvate <=> 2-Oxoglutarate + L-Phenylalanine in the cytosol. Phenylalanine Transaminase (EC 2.6.1.1, 2.6.1.5, 2.6.1.57), encoded by lmf:LMOf2365_1926 or lmw:LMOSLCC2755_1985 or srd:SD10_01250 or pfu:PF0522 or mdv:C5Q96_00430.

Subsystem: Phenylalanine metabolism